Purine and Pyrimidine Biosynthesis in an organism or community that the file does not name
Subsystem of CL_bin_1_pep (JianfengLiu1/Biohydrogen_GEMs_iMeta), a genome-scale metabolic model of an organism or community that the file does not name. It holds 23 reactions and 18 genes.
The model file names no subsystems; reactions are grouped by the subsystem or pathway that their identifiers have in BiGG, VMH, KEGG or MetaCyc, so a group may be only a fragment of its pathway.

1. Adenylosuccinate synthase (ADSS), EC 6.3.4.4
   L-Aspartate + GTP + IMP → N6-(1,2-Dicarboxyethyl)-AMP + GDP + 2 H+ + Phosphate  (cytosol)
   Genes: CL_bin_1_GM001091
   Rhea 15753, 15754; KEGG R01135; MetaNetX MNXR95495

2. Adenylsuccinate lyase (ADSL1r), EC 4.3.2.2
   N6-(1,2-Dicarboxyethyl)-AMP ⇌ AMP + Fumarate  (cytosol)
   Genes: CL_bin_1_GM002031
   Rhea 16853, 16854; KEGG R01083; MetaNetX MNXR95493

3. Adenylosuccinate lyase (ADSL2r), EC 4.3.2.2
   (S)-2-[5-Amino-1-(5-phospho-D-ribosyl)imidazole-4-carboxamido]succinate ⇌ 5-Amino-1-(5-Phospho-D-ribosyl)imidazole-4-carboxamide + Fumarate  (cytosol)
   Genes: CL_bin_1_GM002031
   Rhea 23920, 23921; KEGG R04559; MetaNetX MNXR108966

4. Phosphoribosylaminoimidazolecarboxamide formyltransferase (AICART), EC 2.1.2.3
   10-Formyltetrahydrofolate + 5-Amino-1-(5-Phospho-D-ribosyl)imidazole-4-carboxamide ⇌ 5-Formamido-1-(5-phospho-D-ribosyl)imidazole-4-carboxamide + 5,6,7,8-Tetrahydrofolate  (cytosol)
   Genes: CL_bin_1_GM001484
   Rhea 22192, 22193; KEGG R04560; MetaNetX MNXR95639

5. IMP cyclohydrolase (IMPC), EC 2.1.2.3, 3.5.4.10
   H2O + IMP ⇌ 5-Formamido-1-(5-phospho-D-ribosyl)imidazole-4-carboxamide  (cytosol)
   Genes: CL_bin_1_GM001484
   Rhea 18445, 18446; KEGG R01127; MetaNetX MNXR100783

6. Phosphoribosylglycinamide formyltransferase (GARFT), EC 2.1.2.2
   10-Formyltetrahydrofolate + N1-(5-Phospho-D-ribosyl)glycinamide ⇌ N2-Formyl-N1-(5-phospho-D-ribosyl)glycinamide + H+ + 5,6,7,8-Tetrahydrofolate  (cytosol)
   Genes: CL_bin_1_GM001739
   Rhea 15053, 15054; KEGG R04325; MetaNetX MNXR99623

7. Phosphoribosylformylglycinamidine synthase (PRFGS), EC 6.3.5.3
   ATP + N2-Formyl-N1-(5-phospho-D-ribosyl)glycinamide + L-Glutamine + H2O → ADP + 2-(Formamido)-N1-(5-phospho-D-ribosyl)acetamidine + L-Glutamate + 2 H+ + Phosphate  (cytosol)
   Genes: CL_bin_1_GM000759
   Rhea 17129, 17130; MetaNetX MNXR138721

8. Phosphoribosylaminoimidazole synthase (PRAIS), EC 6.3.3.1
   ATP + 2-(Formamido)-N1-(5-phospho-D-ribosyl)acetamidine → ADP + 5-amino-1-(5-phospho-D-ribosyl)imidazole + H+ + Phosphate  (cytosol)
   Rhea 23032, 23033; MetaNetX MNXR138720

9. Aspartate carbamoyltransferase (ASPCT), EC 2.1.3.2
   L-Aspartate + Carbamoyl phosphate → N-Carbamoyl-L-aspartate + H+ + Phosphate  (cytosol)
   Genes: CL_bin_1_GM001606 or CL_bin_1_GM001791 or (CL_bin_1_GM001604 and CL_bin_1_GM001606)
   Rhea 20013, 20014; KEGG R01397; MetaNetX MNXR96080

10. Dihydroorotase (DHORTS), EC 3.5.2.3
   (S)-Dihydroorotate + H2O ⇌ N-Carbamoyl-L-aspartate + H+  (cytosol)
   Genes: CL_bin_1_GM001390 or CL_bin_1_GM001791
   Rhea 24296, 24297; KEGG R01993; MetaNetX MNXR97428

11. Dihydoorotic acid dehydrogenase (quinone8) (DHORD2)
   (S)-Dihydroorotate + Ubiquinone-8 → Orotate + Ubiquinol-8  (cytosol)
   Genes: CL_bin_1_GM000698
   Rhea 28687, 28688; MetaNetX MNXR97418

12. Orotate phosphoribosyltransferase (ORPT), EC 2.4.2.10
   Orotidine 5'-phosphate + Diphosphate ⇌ Orotate + 5-Phospho-alpha-D-ribose 1-diphosphate  (cytosol)
   Genes: CL_bin_1_GM001953
   Rhea 10380, 10381; KEGG R01870; MetaNetX MNXR102231

13. Glutamine phosphoribosyldiphosphate amidotransferase (GLUPRT), EC 2.4.2.14
   L-Glutamine + H2O + 5-Phospho-alpha-D-ribose 1-diphosphate → L-Glutamate + Diphosphate + 5-Phospho-beta-D-ribosylamine  (cytosol)
   Genes: CL_bin_1_GM000238
   Rhea 14905, 14906; KEGG R01072; MetaNetX MNXR100287

14. Phosphoribosylglycinamide synthase (PRAGSr), EC 6.3.4.13
   ATP + Glycine + 5-Phospho-beta-D-ribosylamine ⇌ ADP + N1-(5-Phospho-D-ribosyl)glycinamide + H+ + Phosphate  (cytosol)
   Genes: CL_bin_1_GM000871
   KEGG R04144; MetaNetX MNXR103139

15. GAR transformylase-T (GART), EC 2.1.2.-
   ATP + Formate + N1-(5-Phospho-D-ribosyl)glycinamide → ADP + N2-Formyl-N1-(5-phospho-D-ribosyl)glycinamide + H+ + Phosphate  (cytosol)
   Genes: CL_bin_1_GM001739
   Rhea 24829, 24830; KEGG R06974; MetaNetX MNXR100042

16. Dihydroorotic acid (menaquinone-8) (DHORD5)
   (S)-Dihydroorotate + Menaquinone 8 → Menaquinol 8 + Orotate  (cytosol)
   Genes: CL_bin_1_GM000698 and CL_bin_1_GM000699
   Rhea 29199, 29200; MetaNetX MNXR97421

17. Dihydoorotic acid dehydrogenase  irreversible (DHORDi), EC 1.3.99.11
   (S)-Dihydroorotate + O2 → Hydrogen peroxide + Orotate  (cytosol)
   Genes: CL_bin_1_GM000698 and CL_bin_1_GM000699
   Rhea 15441, 15442; MetaNetX MNXR97426

18. IMP dehydrogenase (IMPD), EC 1.1.1.205
   H2O + IMP + NAD+ → H+ + NADH + Xanthosine 5'-phosphate  (cytosol)
   Genes: CL_bin_1_GM000544
   Rhea 11708, 11709; KEGG R01130; MetaNetX MNXR100830

19. GMP synthase (GMPS), EC 6.3.5.2
   ATP + Ammonium + Xanthosine 5'-phosphate → AMP + GMP + 2 H+ + Diphosphate  (cytosol)
   Genes: CL_bin_1_GM001478
   Rhea 18301, 18302; KEGG R01230; MetaNetX MNXR100383

20. Guanylate kinase  GMPdATP (GK2), EC 2.7.4.8
   DATP + GMP ⇌ DADP + GDP  (cytosol)
   Genes: CL_bin_1_GM001783
   MetaNetX MNXR100145

21. GMP synthase (GMPS2), EC 6.3.5.2
   ATP + L-Glutamine + H2O + Xanthosine 5'-phosphate → AMP + L-Glutamate + GMP + 2 H+ + Diphosphate  (cytosol)
   Genes: CL_bin_1_GM001478
   Rhea 11680, 11681; KEGG R01231; MetaNetX MNXR100384

22. Orotidine-5'-phosphate decarboxylase (OMPDC), EC 4.1.1.23
   H+ + Orotidine 5'-phosphate → CO2 + UMP  (cytosol)
   Genes: CL_bin_1_GM000100
   Rhea 11596, 11597; KEGG R00965; MetaNetX MNXR102190

23. Phosphoribosylaminoimidazolesuccinocarboxamide synthase (PRASCSi), EC 6.3.2.6
   5-amino-1-(5-phospho-D-ribosyl)imidazole-4-carboxylate + L-Aspartate + ATP → (S)-2-[5-Amino-1-(5-phospho-D-ribosyl)imidazole-4-carboxamido]succinate + ADP + H+ + Phosphate  (cytosol)
   Rhea 22628, 22629; KEGG R04591; MetaNetX MNXR108987

Genes: CL_bin_1_GM002031, CL_bin_1_GM001091, CL_bin_1_GM001484, CL_bin_1_GM001606, CL_bin_1_GM001791, CL_bin_1_GM001604, CL_bin_1_GM000698, CL_bin_1_GM000699, CL_bin_1_GM001390, CL_bin_1_GM001739, CL_bin_1_GM001783, CL_bin_1_GM000238, CL_bin_1_GM001478, CL_bin_1_GM000544, CL_bin_1_GM000100, CL_bin_1_GM001953, CL_bin_1_GM000871, CL_bin_1_GM000759